One subsystem of allComparisonData (diCenzo-GC/Tn-Core), a genome-scale metabolic model of an organism or community that the file does not name: 9 reactions and 5 genes.
The model file names no subsystems; reactions are grouped by the subsystem or pathway that their identifiers have in BiGG, VMH, KEGG or MetaCyc, so a group may be only a fragment of its pathway.

reaction | equation | compartment | EC | gene rule | PMID
5-amino-6-(5-phosphoribitylamino)uracil:NADP+ 1'-oxidoreductase | NADP + 5-Amino-6--5-phosphoribitylaminouracil ⇌ H+ + NADPH + 5-Amino-6--5-phosphoribosylaminouracil | cytosol | 1.1.1.193 | smc01772 | -
GTP 7,8-8,9-dihydrolase (pyrophosphate-forming) | 3 H2O + GTP → H+ + PPi + Formate + 2,5-Diamino-6-(5'-phosphoribosylamino)-4-pyrimidineone | cytosol | 3.5.4.25 | smc00008 | -
2,5-Diamino-6-hydroxy-4-(5-phosphoribosylamino)-pyrimidine | H+ + H2O + 2,5-Diamino-6-(5'-phosphoribosylamino)-4-pyrimidineone → NH3 + 5-Amino-6--5-phosphoribosylaminouracil | cytosol | 3.5.4.26 | smc01772 and smc01772 | -
3,4-Dihydroxy-2-butanone 4-phosphate synthase | D-Ribulose5-phosphate → H+ + Formate + 3-4-dihydroxy-2-butanone4-phosphate | cytosol | 4.1.99.12 | smc00008 and smc00008 | -
6,7-Dimethyl-8-(1-D-ribityl)lumazine:6,7-dimethyl-8-(1-D-ribityl) | 4--1-D-Ribitylamino-5-aminouracil + 3-4-dihydroxy-2-butanone4-phosphate ⇌ H+ + 2 H2O + Phosphate + 6-7-Dimethyl-8--1-D-ribityllumazine | cytosol | 2.5.1.78 | smc01609 | -
6,7-Dimethyl-8-(1-D-ribityl)lumazine:6,7-dimethyl-8-(1-D-ribityl) | 2 6-7-Dimethyl-8--1-D-ribityllumazine → Riboflavin + 4--1-D-Ribitylamino-5-aminouracil | cytosol | 2.5.1.9 | smc01773 | -
ATP:riboflavin 5'-phosphotransferase | ATP + Riboflavin ⇌ ADP + FMN | cytosol | 2.7.1.26 | smc00909 and smc00909 | -
ATP:FMN adenylyltransferase | ATP + FMN → PPi + FAD | cytosol | 2.7.7.2 | smc00909 and smc00909 | -
pyrimidine phosphatase | H2O + 5-Amino-6--5-phosphoribitylaminouracil → H+ + Phosphate + 4--1-D-Ribitylamino-5-aminouracil | cytosol | 3.1.3.-, 3.1.3.104 | unknown gene | -

Genes: smc01772, smc00909, smc00008, smc01609, smc01773

Subsystem: Riboflavin metabolism